Model Exported from COBRA Toolbox (emilpaulitz/PCM): MetaCyc:TCA cycle variation V (plant)
Organism: an organism or community that the file does not name
3 reactions and 4 genes.

- Nicotinamide adenine dinucleotide + Coenzyme A + alpha-Ketoglutarate, 2-Oxoglutarate -> Nicotinamide adenine dinucleotide - reduced + CO2, carbon dioxide + H+, proton + Succinyl-CoA in the chloroplast. 2-oxoglutarate:NAD+ 2-oxidoreductase (CoA-succinylating); (EC 1.2.1.105), encoded by lcl_JAAGAX010000016.1_prot_KAF2289103.1_2396. Evidence and GPR from Uniprot or BRENDA
- H2O, water + [FA0705] CoA 2:0 [Acetyl coenzyme A] + Oxaloacetate -> Coenzyme A + H+, proton + Citrate in the chloroplast. acetyl-CoA:oxaloacetate C-acetyltransferase (thioester-hydrolysing) (EC 2.3.3.1, 2.3.3.3, 2.3.3.5, 2.3.3.16), encoded by lcl_JAAGAX010000013.1_prot_KAF2293667.1_2477.
- Citrate <-> H2O, water + cis-Aconitate in the chloroplast. citrate hydro-lyase (cis-aconitate-forming) (EC 4.2.1.3), encoded by lcl_JAAGAX010000006.1_prot_KAF2312456.1_358 or lcl_JAAGAX010000008.1_prot_KAF2306305.1_2359.